Valine, leucine and isoleucine degradation - Roseburia intestinalis M50/1
KEGG pathway rim00280
Organism: Roseburia intestinalis M50/1 (Prokaryotes > Bacteria > Clostridia > Roseburia)
The steps and any description are KEGG's general ones. This genome's genes are matched to them by orthology.
Class: Metabolism > Amino acid metabolism

Reactions:
L-Leucine <=> 4-Methyl-2-oxopentanoate. L-Leucine + 2-Oxoglutarate <=> 4-Methyl-2-oxopentanoate + L-Glutamate (R01090, EC 2.6.1.42). Catalysed by branched-chain amino acid aminotransferase: ROI_00500.
(S)-2-Methylbutanoyl-CoA => 2-Methylbut-2-enoyl-CoA. (S)-2-Methylbutanoyl-CoA + Acceptor <=> 2-Methylbut-2-enoyl-CoA + Reduced acceptor (R03172, EC 1.3.8.1). Catalysed by butyryl-CoA dehydrogenase: ROI_30670.
Acetyl-CoA <=> Acetoacetyl-CoA. 2 Acetyl-CoA <=> CoA + Acetoacetyl-CoA (R00238, EC 2.3.1.9). Catalysed by acetyl-CoA C-acetyltransferase: ROI_30650.
2-Methylpropanoyl-CoA => 2-Methylprop-2-enoyl-CoA. 2-Methylpropanoyl-CoA + Acceptor <=> 2-Methylprop-2-enoyl-CoA + Reduced acceptor (R02661, EC 1.3.8.1). Catalysed by butyryl-CoA dehydrogenase: ROI_30670.
L-Valine <=> 3-Methyl-2-oxobutanoic acid. L-Valine + 2-Oxoglutarate <=> 3-Methyl-2-oxobutanoic acid + L-Glutamate (R01214, EC 2.6.1.42). Catalysed by branched-chain amino acid aminotransferase: ROI_00500.
L-Isoleucine <=> (S)-3-Methyl-2-oxopentanoic acid. L-Isoleucine + 2-Oxoglutarate <=> (S)-3-Methyl-2-oxopentanoic acid + L-Glutamate (R02199, EC 2.6.1.42). Catalysed by branched-chain amino acid aminotransferase: ROI_00500.
